GCA_900200035.1 (dienerlab/2026_strain_course): 4-chloronitrobenzene degradation
Organism: an organism or community that the file does not name
8 reactions and 9 genes.

1. 2-oxopent-4-enoate hydratase, EC 4.2.1.80
   H2O + Oxopent-4-enoate => 4-Hydroxy-2-oxovalerate  (cytosol)
   Genes: FZTC01000019_1_723

2. 2-Aminomuconate semialdehyde:NAD+ 6-oxidoreductase, EC 1.2.1.32
   H2O + NAD + 2-Aminomuconate semialdehyde <=> 3 H+ + NADH + o-Aminomuconate  (cytosol)
   Genes: FZTC01000012_1_65 or FZTC01000014_1_76 or FZTC01000015_1_42 or FZTC01000015_1_516 or FZTC01000017_1_115 or FZTC01000019_1_121 or FZTC01000019_1_164 or FZTC01000019_1_53

3. 4-Carboxy-4-hydroxy-2-oxoadipate hydro-lyase, EC 4.2.1.80
   4-Carboxy-4-hydroxy-2-oxoadipate <=> H2O + 4-Carboxy-2-oxo-3-hexenedioate  (cytosol)
   Genes: FZTC01000019_1_723

4. rxn03609, EC 4.2.1.80
   H2O + 2-Oxohex-trans-4-enoate <=> 4-Hydroxy-2-oxohexanoate  (cytosol)
   Genes: FZTC01000019_1_723

5. 2-hydroxy-5-methyl-cis,cis-muconic semialdehyde:NAD+ 6-oxidoreductase, EC 1.2.1.32
   H2O + NAD + 2-Hydroxy-5-methyl-cis,cis-muconic semialdehyde <=> 2 H+ + NADH + 2-Hydroxy-5-methyl-cis,cis-muconate  (cytosol)
   Genes: FZTC01000012_1_65 or FZTC01000014_1_76 or FZTC01000015_1_42 or FZTC01000015_1_516 or FZTC01000017_1_115 or FZTC01000019_1_121 or FZTC01000019_1_164 or FZTC01000019_1_53

6. 4-Hydroxy-2-oxohexanoate hydro-lyase, EC 4.2.1.80
   H2O + 2-Hydroxy-cis-hex-2,4-dienoate => 4-Hydroxy-2-oxohexanoate  (cytosol)
   Genes: FZTC01000019_1_723

7. 4-oxalmesaconate hydratase, EC 4.2.1.80
   H2O + 4-Carboxy-2-hydroxyhexa-2,4-dienedioate <=> 4-oxalcitromalate  (cytosol)
   Genes: FZTC01000019_1_723

8. 2-keto-4-pentenoate (vinylpyruvate)hydratase, EC 4.2.1.80
   H2O + 2-keto-4-pentenoate => 4-Hydroxy-2-oxovalerate  (cytosol)
   Genes: FZTC01000019_1_723